AGORA2 Escherichia coli STEC MHI813: Pentose and glucuronate interconversions
Organism: Escherichia coli STEC MHI813
16 reactions and 16 genes.

1. arabinose-5-phosphate isomerase (A5PISO), EC 5.3.1.13
   D-ribulose 5-phosphate(2-) ⇌ D-Arabinose 5-phosphate  (cytosol)
   Genes: BD16_RS06910

2. altronate hydrolase (ALTRH), EC 4.2.1.7
   D-Altronate → 2-Dehydro-3-deoxy-D-gluconate + H2O  (cytosol)
   Genes: BD16_RS07425

3. 2-dehydro-3-deoxygluconokinase (DDGLK), EC 2.7.1.178, 2.7.1.45
   2-Dehydro-3-deoxy-D-gluconate + ATP → 2-Dehydro-3-deoxy-D-gluconate 6-phosphate + ADP + H+  (cytosol)
   Genes: BD16_RS05570

4. L-arabinose isomerase (ARAI), EC 5.3.1.4
   L-arabinose ⇌ L-Ribulose  (cytosol)
   Genes: BD16_RS00690

5. glucuronate isomerase (D-glucuronate) (GUI1), EC 5.3.1.12
   D-glucuronate ⇌ D-Fructuronate  (cytosol)
   Genes: BD16_RS07420

6. Mannonate oxidoreductase (MANAO), EC 1.1.1.57
   D-Mannonate + NAD+ ⇌ D-Fructuronate + H+ + NADH  (cytosol)
   Genes: BD16_RS01400 or BD16_RS15865

7. glucuronate isomerase (D-galacturonate) (GUI2), EC 5.3.1.12
   D-Galacturonate ⇌ D-Tagaturonate  (cytosol)
   Genes: BD16_RS07420

8. tagaturonate reductase (TAGURr), EC 1.1.1.58
   D-Altronate + NAD+ ⇌ H+ + NADH + D-Tagaturonate  (cytosol)
   Genes: BD16_RS15970

9. 3-keto-L-gulonate 6-phosphate decarboxylase (KG6PDC), EC 4.1.1.85
   3-keto-L-gulonate-6-phosphate + H+ → CO2 + L-Xylulose 5-phosphate  (cytosol)
   Genes: BD16_RS01940

10. L-ribulose-5-phosphate 3-epimerase (RB5PE), EC 5.1.3.22, 5.-.-.-
   L-Ribulose 5-phosphate ⇌ L-Xylulose 5-phosphate  (cytosol)
   Genes: 754089.3.2132_38.peg or 754089.3.3674_38.peg

11. D-mannonate hydrolyase (MNNH), EC 4.2.1.8
   D-Mannonate → 2-Dehydro-3-deoxy-D-gluconate + H2O  (cytosol)
   Genes: BD16_RS01405

12. L-ribulose-phosphate 4-epimerase (RBP4E), EC 5.1.3.4
   L-Ribulose 5-phosphate ⇌ D-xylulose 5-phosphate(2-)  (cytosol)
   Genes: BD16_RS00695

13. Rhamnulokinase (RMK2), EC 2.7.1.5
   ATP + L-xylulose ⇌ ADP + H+ + L-Xylulose 1-phosphate  (cytosol)
   Genes: BD16_RS03455

14. xylose isomerase (XYLI1), EC 5.3.1.5
   aldehydo-D-xylose ⇌ D-xylulose  (cytosol)
   Genes: BD16_RS05330

15. 3-Dehydro-L-gulonate:NAD+ 2-oxidoreductase (3DGUR), EC 1.1.1.130
   3-dehydro-L-gulonate + NADP+ ⇌ (4R,5S)-4,5,6-trihydroxy-2,3-dioxohexanoate + H+ + NADPH  (cytosol)
   Genes: BD16_RS05285

16. 2,3 dioxo-L-gulonate reductase (DOGULNR), EC 1.1.1.-
   (4R,5S)-4,5,6-trihydroxy-2,3-dioxohexanoate + H+ + NADH → 3-dehydro-L-gulonate + NAD+  (cytosol)
   Genes: BD16_RS05285

Genes: BD16_RS05285, BD16_RS06910, BD16_RS07425, BD16_RS00690, BD16_RS05570, BD16_RS07420, BD16_RS01940, BD16_RS01400, BD16_RS15865, BD16_RS01405, 754089.3.2132_38.peg, 754089.3.3674_38.peg, BD16_RS00695, BD16_RS03455, BD16_RS15970, BD16_RS05330